A KEGG organism pathway
Organism: Nocardioides sp. LMS-CY (Prokaryotes > Bacteria > Actinomycetota > Nocardioides)
Derived from the reference map by orthology, which does not show that the pathway is active here.
Only part of this genome's gene assignments is listed here.

Reactions
5-Aminopentanoate <=> 5-Oxopentanoate. 5-Aminopentanoate + 2-Oxoglutarate <=> 5-Oxopentanoate + L-Glutamate (R02274, EC 2.6.1.48). Catalysed by 4-aminobutyrate aminotransferase / (S)-3-amino-2-methylpropionate transaminase / 5-aminovalerate transaminase: gabT (KM427_03245), gabT (KM427_10235).
Crotonoyl-CoA => (S)-3-Hydroxybutanoyl-CoA. (S)-3-Hydroxybutanoyl-CoA <=> Crotonoyl-CoA + H2O (R03026, EC 4.2.1.17). Catalysed by enoyl-CoA hydratase: KM427_17860, KM427_19025, KM427_20975; 3-hydroxyacyl-CoA dehydrogenase / enoyl-CoA hydratase / 3-hydroxybutyryl-CoA epimerase: KM427_24580.
(S)-3-Hydroxybutanoyl-CoA <=> Acetoacetyl-CoA. (S)-3-Hydroxybutanoyl-CoA + NAD+ <=> Acetoacetyl-CoA + NADH + H+ (R01975, EC 1.1.1.35). Catalysed by 3-hydroxyacyl-CoA dehydrogenase / enoyl-CoA hydratase / 3-hydroxybutyryl-CoA epimerase: KM427_24580.
Acetoacetyl-CoA => Acetyl-CoA. 2 Acetyl-CoA <=> CoA + Acetoacetyl-CoA (R00238, EC 2.3.1.9). Catalysed by acetyl-CoA C-acetyltransferase: KM427_09235.
Enzyme N6-(dihydrolipoyl)lysine => Enzyme N6-(lipoyl)lysine. Enzyme N6-(dihydrolipoyl)lysine + NAD+ <=> Enzyme N6-(lipoyl)lysine + NADH + H+ (R07618, EC 1.8.1.4). Catalysed by dihydrolipoyl dehydrogenase: lpdA (KM427_15700), lpdA (KM427_15950), lpdA (KM427_19520).
4-Trimethylammoniobutanal => 4-Trimethylammoniobutanoate. 4-Trimethylammoniobutanal + NAD+ + H2O <=> 4-Trimethylammoniobutanoate + NADH + H+ (R03283, EC 1.2.1.3). Catalysed by aldehyde dehydrogenase (NAD+): KM427_07545.

Name of this pathway: Lysine degradation - Nocardioides sp. LMS-CY
KEGG pathway nocl00310
Class: Metabolism > Amino acid metabolism
